Carbohydrates and related molecules in an organism or community that the file does not name
Subsystem of SRR9206254.asm1 (Gibbons-Lab/2021_microbiome_course_data), a genome-scale metabolic model of an organism or community that the file does not name. It holds 17 reactions and 16 genes.
The model file names no subsystems; reactions are grouped by the subsystem or pathway that their identifiers have in BiGG, VMH, KEGG or MetaCyc, so a group may be only a fragment of its pathway.

reaction | equation | compartment | EC | gene rule | PMID
ALDD31_1: Aldehyde dehydrogenase  aminoacetaldehyde  NAD | Aminoacetaldehyde C2H5NO + H2O + NAD+ -> Glycine + 2 H+ + NADH | cytosol | - | - | -
ARABRr: Arabinose reductase | L-Arabinose + H+ + NADPH <-> L Arabinitol + NADP+ | cytosol | 1.1.1.2, 1.1.1.21 | k141_225_3 | -
BG_CELLB: Beta glucosidase  cellobiose | Cellobiose + H2O -> 2 D-Glucose | extracellular space | 3.2.1.21, 3.2.1.74 | k141_169_1 or k141_552_2 | -
BG_MADG: Beta glucosidase  methyl alpha D glucoside | H2O + Alpha Methyl D glucoside -> D-Glucose + Methanol | extracellular space | 3.2.1.21 | k141_552_2 | -
BG_MBDG: Beta glucosidase | H2O + Beta Methylglucoside -> D-Glucose + Methanol | extracellular space | 3.2.1.21 | k141_552_2 | -
FORAMD | Formamide + H2O -> Formate + Ammonium | cytosol | 3.5.1.49 | k141_477_3 | -
GALCTD_1: Galactarate dehydratase | D Galactarate -> 5 Dehydro 4 deoxy D glucarate + H2O | cytosol | 4.2.1.42 | k141_750_44 | -
GLCRAL_1: 5 dehydro 4 deoxyglucarate aldolase | 5 Dehydro 4 deoxy D glucarate -> 2 Hydroxy 3 oxopropanoate + Pyruvate | cytosol | 4.1.2.20 | - | -
HOXPRx: 2 hydroxy 3 oxopropionate reductase  NAD | (R)-Glycerate + NAD+ <-> 2 Hydroxy 3 oxopropanoate + H+ + NADH | cytosol | 1.1.1.60 | k141_712_3 | -
GLXCBL: Glyoxalate carboligase | 2 Glyoxylate + H+ -> 2 Hydroxy 3 oxopropanoate + CO2 | cytosol | 4.1.1.47 | k141_116_20 | -
GNKr: Gluconokinase | ATP + D Gluconate <-> 6-Phospho-D-gluconate + ADP + H+ | cytosol | 2.7.1.12 | k141_393_7 | -
INSCR: Inositol catabolic reactions  lumped | 2-Inosose + ATP -> ADP + Dihydroxyacetone phosphate + 2 H+ + Malonate semialdehyde | cytosol | - | k141_116_20 and k141_533_39 and k141_863_1 | -
LAAF: Alpha N arabinofuranosidase | Alpha L Arabinan + 3 H2O -> 3 L-Arabinose | extracellular space | - | k141_490_11 | -
MLTG6: Maltodextrin glucosidase  dextrin | Dextrin + 2 H2O -> 2 D-Glucose | cytosol | - | k141_415_9 | -
PGMT_B: B phosphoglucomutase | Beta D glucose 6 phosphate <-> Beta D Glucose 1 phosphate | cytosol | 5.4.2.6 | k141_233_6 | -
S6PG: Salicin 6 phosphate glucohydrolase | H2O + Salicin 6-phosphate -> 2 Hydroxymethyl phenol + D-Glucose 6-phosphate | cytosol | 3.2.1.86 | k141_27_1 or k141_588_3 or (k141_27_1 and k141_588_3) | -
SUCD5_BS: Succinate dehydrogenase | FADH2 [cytosol] + 2 H+ [extracellular space] + Menaquinone 7 [cytosol] -> FAD [cytosol] + 2 H+ [cytosol] + Menaquinol 7 [cytosol] | several | - | k141_748_55 | -